One subsystem of AGORA2 Erysipelotrichaceae nov ERR1203923, a genome-scale metabolic model of Erysipelotrichaceae nov ERR1203923, version 2.01: 16 reactions and 14 genes.

1. L-aspartate oxidase, EC 1.4.3.16
   L-aspartate + Water + O2 → Hydrogen peroxide + Ammonium + Oxaloacetate  (cytosol)
   Genes: ERR1203923.contigs.RAST.CDS.3510

2. L-aspartate oxidase, EC 1.4.3.16
   L-aspartate + Fumarate → proton + Iminoaspartate + Succinate  (cytosol)

3. quinolinate synthase, EC 4.1.99.-
   Dihydroxyacetone phosphate + Iminoaspartate → 2 Water + hydrogenphosphate + quinolinate(2-)  (cytosol)
   Genes: ERR1203923.contigs.RAST.CDS.3509

4. Nicotinate-Nucleotide Diphosphorylase (Carboxylating), EC 2.4.2.19
   2 proton + 5-Phospho-alpha-D-ribose 1-diphosphate + quinolinate(2-) → Carbon dioxide + Nicotinate D-ribonucleotide + Diphosphate  (cytosol)
   Genes: ERR1203923.contigs.RAST.CDS.3511

5. Nicotinate-Nucleotide Adenylyltransferase, EC 2.7.7.1, 2.7.7.18
   ATP + proton + Nicotinate D-ribonucleotide → Deamino-NAD+ + Diphosphate  (cytosol)
   Genes: ERR1203923.contigs.RAST.CDS.3835

6. NAD synthase (nh3), EC 6.3.1.5, 6.3.5.1
   ATP + Deamino-NAD+ + Ammonium → AMP + proton + Nicotinamide adenine dinucleotide + Diphosphate  (cytosol)
   Genes: ERR1203923.contigs.RAST.CDS.3349 or ERR1203923.contigs.RAST.CDS.3295

7. NAD Synthase (Glutamine-Hydrolysing), EC 6.3.5.1
   ATP + Deamino-NAD+ + L-glutamine + Water → AMP + L-glutamate + proton + Nicotinamide adenine dinucleotide + Diphosphate  (cytosol)
   Genes: ERR1203923.contigs.RAST.CDS.3349 or ERR1203923.contigs.RAST.CDS.3295

8. Nicotinate-nucleotide dimethylbenzimidazole phosphoribosyltransferase, EC 2.4.2.21
   5,6-Dimethylbenzimidazole + Nicotinate D-ribonucleotide → N1-(5-Phospho-alpha-D-ribosyl)-5,6-dimethylbenzimidazole + proton + Nicotinate  (cytosol)

9. NAPRTase, EC 2.4.2.11
   proton + Nicotinate + 5-Phospho-alpha-D-ribose 1-diphosphate → Nicotinate D-ribonucleotide + Diphosphate  (cytosol)
   Genes: ERR1203923.contigs.RAST.CDS.2849

10. Nicotinate D-Ribonucleotide Phosphohydrolase, EC 3.1.3.-, 3.1.3.5
   Water + Nicotinate D-ribonucleotide → Nicotinate D-ribonucleoside + hydrogenphosphate  (cytosol)
   Genes: ERR1203923.contigs.RAST.CDS.3668

11. nucleotide phosphatase, EC 2.4.2.1
   proton + Nicotinate + alpha-D-Ribose 1-phosphate ⇌ Nicotinate D-ribonucleoside + hydrogenphosphate  (cytosol)
   Genes: ERR1203923.contigs.RAST.CDS.611 or ERR1203923.contigs.RAST.CDS.1815 or ERR1203923.contigs.RAST.CDS.2032 or ERR1203923.contigs.RAST.CDS.3033

12. L-aspartate oxidase, EC 1.4.3.16
   L-aspartate + O2 → Hydrogen peroxide + proton + Iminoaspartate  (cytosol)
   Genes: ERR1203923.contigs.RAST.CDS.3510

13. NAD Kinase, EC 2.7.1.23
   ATP + Nicotinamide adenine dinucleotide → ADP + proton + Nicotinamide adenine dinucleotide phosphate  (cytosol)
   Genes: ERR1203923.contigs.RAST.CDS.432

14. NAD kinase (dTTP), EC 2.7.1.23
   dTTP + Nicotinamide adenine dinucleotide → dTDP + proton + Nicotinamide adenine dinucleotide phosphate  (cytosol)
   Genes: ERR1203923.contigs.RAST.CDS.432

15. Purine-Nucleoside Phosphorylase, EC 2.4.2.-, 2.4.2.1
   hydrogenphosphate + N-Ribosylnicotinamide ⇌ proton + Nicotinamide + alpha-D-Ribose 1-phosphate  (cytosol)
   Genes: ERR1203923.contigs.RAST.CDS.3033 or ERR1203923.contigs.RAST.CDS.2032 or ERR1203923.contigs.RAST.CDS.1815 or ERR1203923.contigs.RAST.CDS.611

16. nicotinamidase, EC 3.5.1.19
   Water + Nicotinamide → Nicotinate + Ammonium  (cytosol)
   Genes: ERR1203923.contigs.RAST.CDS.2848

Subsystem: NAD metabolism